Transport [c, e] in Saccharomyces cerevisiae S288C (part 2 of 2)
Subsystem of tarmodooiiiuuu (hongzhonglu/AlphaGEM), a genome-scale metabolic model of Saccharomyces cerevisiae S288C. It holds 213 reactions and 44 genes.

129. Gly-Met transport via proton symport (r_4361)
   H+ [extracellular space] + Gly-Met [extracellular space] ⇌ H+ [cytosol] + Gly-Met [cytosol]
   Genes: O74923 or Q9P380
   MetaNetX MNXR137072
   Note: added after the Biolog update (PR #149); seed:rxn12552;Gly-Met_N Source

130. N-phosphocreatine transport (r_4364)
   H+ [extracellular space] + N-phosphocreatine [extracellular space] ⇌ H+ [cytosol] + N-phosphocreatine [cytosol]
   Note: added after the Biolog update (PR #149); N-phosphocreatine_P Source

131. creatinine transport (r_4365)
   H+ [extracellular space] + creatinine [extracellular space] ⇌ H+ [cytosol] + creatinine [cytosol]
   Note: added after the Biolog update (PR #149); N-phosphocreatine_P Source

132. L-arginine phosphate transport in/out via proton symport (r_4367)
   H+ [extracellular space] + N(omega)-phospho-L-arginine [extracellular space] ⇌ H+ [cytosol] + N(omega)-phospho-L-arginine [cytosol]
   MetaNetX MNXR95947
   Note: added after the Biolog update (PR #149); seed:rxn05502;N(omega)-phospho-L-arginine_P Source

133. Tripolyphosphate transport in via proton symport (r_4369)
   H+ [extracellular space] + triphosphate [extracellular space] ⇌ H+ [cytosol] + triphosphate [cytosol]
   MetaNetX MNXR135003
   Note: added after the Biolog update (PR #149); seed:rxn05717;triphosphate_P Source

134. Cytidine- 2'- Monophosphate transport in via proton symport (r_4371)
   H+ [extracellular space] + cytidine 2'-phosphate [extracellular space] ⇌ H+ [cytosol] + cytidine 2'-phosphate [cytosol]
   MetaNetX MNXR135010
   Note: added after the Biolog update (PR #149); seed:rxn05724;cytidine 2'-phosphate_P Source

135. 2',3'-Cyclic UMP transport in via proton symport (r_4373)
   H+ [extracellular space] + 2',3'-cyclic UMP [extracellular space] ⇌ H+ [cytosol] + 2',3'-cyclic UMP [cytosol]
   MetaNetX MNXR136674
   Note: added after the Biolog update (PR #149); seed:rxn11402;2',3'-cyclic UMP_P Source

136. 3-Sulfino-L-alanine transport via proton antiport (r_4375)
   H+ [extracellular space] + 3-sulfino-L-alanine [extracellular space] ⇌ H+ [cytosol] + 3-sulfino-L-alanine [cytosol]
   MetaNetX MNXR137086
   Note: added after the Biolog update (PR #149); seed:rxn12567;3-sulfino-L-alanine_S Source

137. 3AMP transport via diffusion (extracellular to periplasm) (r_4377)
   3'-AMP [extracellular space] ⇌ 3'-AMP [cytosol]
   MetaNetX MNXR94857
   Note: added after the Biolog update (PR #149); seed:rxn07973;3'-AMP_P Source

138. Palatinose transport in via proton symport (r_4379)
   H+ [extracellular space] + 6-O-alpha-D-glucopyranosyl-D-fructofuranose [extracellular space] ⇌ H+ [cytosol] + 6-O-alpha-D-glucopyranosyl-D-fructofuranose [cytosol]
   MetaNetX MNXR102339
   Note: added after the Biolog update (PR #149); seed:rxn05629;6-O-alpha-D-glucopyranosyl-D-fructofuranose_C Source

139. Acetylcysteine transport via proton symport (r_4381)
   H+ [extracellular space] + N-acetyl-L-cysteine [extracellular space] ⇌ H+ [cytosol] + N-acetyl-L-cysteine [cytosol]
   MetaNetX MNXR137052
   Note: added after the Biolog update (PR #149); seed:rxn12528;N-acetyl-L-cysteine_S Source

140. etrathionate transport via diffusion (r_4383)
   tetrathionate [extracellular space] ⇌ tetrathionate [cytosol]
   MetaNetX MNXR104796
   Note: added after the Biolog update (PR #149); bigg:TETtex;tetrathionate_S Source

141. 5-Dehydro-D-gluconate transport via proton symport (r_4385)
   H+ [extracellular space] + 5-dehydro-D-gluconate [extracellular space] ⇌ H+ [cytosol] + 5-dehydro-D-gluconate [cytosol]
   MetaNetX MNXR95066
   Note: added after the Biolog update (PR #149); rhea:28819;5-dehydro-D-gluconate_C Source

142. ala-L-asp-L transport via proton symport (r_4387)
   H+ [extracellular space] + Ala-Asp [extracellular space] ⇌ H+ [cytosol] + Ala-Asp [cytosol]
   Genes: O74923 or Q9P380
   MetaNetX MNXR137135
   Note: added after the Biolog update (PR #149); seed:rxn12628;Ala-Asp_N Source

143. 2',3'-Cyclic CMP transport in via proton symport (r_4389)
   H+ [extracellular space] + 2',3'-cyclic CMP [extracellular space] ⇌ H+ [cytosol] + 2',3'-cyclic CMP [cytosol]
   MetaNetX MNXR136673
   Note: added after the Biolog update (PR #149); seed:rxn11401;2',3'-cyclic CMP_P Source

144. Methanol diffusion (r_4391)
   methanol [cytosol] → methanol [extracellular space]
   MetaNetX MNXR101464
   Note: added after the Biolog update (PR #149); rhea:34871;methyl alpha-D-glucopyranoside_C Source

145. alpha-Methyl-D-glucoside transport via proton symport (r_4392)
   H+ [extracellular space] + methyl alpha-D-glucopyranoside [extracellular space] ⇌ H+ [cytosol] + methyl alpha-D-glucopyranoside [cytosol]
   MetaNetX MNXR144815
   Note: added after the Biolog update (PR #149); seed:rxn12524;methyl alpha-D-glucopyranoside_C Source | MetaNetX ID curated (PR #220)

146. D-tagatose uptake via diffusion (r_4395)
   D-tagatose [extracellular space] ⇌ D-tagatose [cytosol]
   Genes: Q9P3U6 or O74969
   MetaNetX MNXR104707
   Note: added after the Biolog update (PR #149); D-tagatose_C Source

147. Ala-Gln transport via proton symport (r_4398)
   H+ [extracellular space] + Ala-Gln [extracellular space] ⇌ H+ [cytosol] + Ala-Gln [cytosol]
   Genes: O74923 or Q9P380
   MetaNetX MNXR137087
   Note: added after the Biolog update (PR #149); seed:rxn12568;Ala-Gln_N Source

148. Ala-Thr transport via proton symport (extracellular to cytosol) (r_4402)
   H+ [extracellular space] + Ala-Thr [extracellular space] ⇌ H+ [cytosol] + Ala-Thr [cytosol]
   Genes: O74923 or Q9P380
   Note: added after the Biolog update (PR #149); Ala-Thr_N Source

149. Gly-Asn transport via proton symport (extracellular to cytosol) (r_4404)
   H+ [extracellular space] + Gly-Asn [extracellular space] ⇌ H+ [cytosol] + Gly-Asn [cytosol]
   Genes: O74923 or Q9P380
   Note: added after the Biolog update (PR #149); Gly-Asn_N Source

150. glycerol 1-phosphate transport (r_4405)
   glycerol 1-phosphate [extracellular space] ⇌ glycerol 1-phosphate [cytosol]
   Note: added after the Biolog update (PR #149); glycerol 1-phosphate_P Source

151. D-O-Phosphoserine transport in/out via proton symport (r_4406)
   H+ [extracellular space] + O-phosphonatooxy-D-serine(2-) [extracellular space] ⇌ H+ [cytosol] + O-phosphonatooxy-D-serine(2-) [cytosol]
   MetaNetX MNXR103244
   Note: added after the Biolog update (PR #149); seed:rxn05639;O-phosphonatooxy-D-serine(2-)_P Source

152. L-alanyl-L-glutamate transport in via proton symport (r_4408)
   H+ [extracellular space] + Ala-Glu [extracellular space] ⇌ H+ [cytosol] + Ala-Glu [cytosol]
   Genes: O74923 or Q9P380
   MetaNetX MNXR101006
   Note: added after the Biolog update (PR #149); rhea:35131;Ala-Glu_N Source

153. L-Cysteate transport via proton symport (r_4419)
   H+ [extracellular space] + L-cysteate [extracellular space] ⇌ H+ [cytosol] + L-cysteate [cytosol]
   MetaNetX MNXR124424
   Note: added after the Biolog update (PR #149); seed:rxn12602;L-cysteate_S Source

154. 2-Hydroxyethanesulfonate transport via proton symport (r_4421)
   H+ [extracellular space] + 2-hydroxyethane-1-sulfonate [extracellular space] ⇌ H+ [cytosol] + 2-hydroxyethane-1-sulfonate [cytosol]
   MetaNetX MNXR137058
   Note: added after the Biolog update (PR #149); seed:rxn12535;2-hydroxyethane-1-sulfonate_S Source

155. 3-Oxalomalate transport via proton symport (r_4422)
   H+ [extracellular space] + 3-oxalomalate(3-) [extracellular space] ⇌ H+ [cytosol] + 3-oxalomalate(3-) [cytosol]
   MetaNetX MNXR137067
   Note: added after the Biolog update (PR #149); seed:rxn12545;3-oxalomalate(3-)_C Source

156. Gly-Gln transport via proton symport (r_4424)
   H+ [extracellular space] + Gly-Gln [extracellular space] ⇌ H+ [cytosol] + Gly-Gln [cytosol]
   Genes: O74923 or Q9P380
   MetaNetX MNXR137074
   Note: added after the Biolog update (PR #149); seed:rxn12555;Gly-Gln_N Source

157. N-Acetylmethionine transport via proton symport (r_4427)
   H+ [extracellular space] + N(alpha)-acetyl-L-methionine [extracellular space] ⇌ H+ [cytosol] + N(alpha)-acetyl-L-methionine [cytosol]
   MetaNetX MNXR137089
   Note: added after the Biolog update (PR #149); seed:rxn12570;N(alpha)-acetyl-L-methionine_S Source

158. Phosphotyrosine transport via proton symport (r_4428)
   H+ [extracellular space] + O(4)-phospho-L-tyrosine [extracellular space] ⇌ H+ [cytosol] + O(4)-phospho-L-tyrosine [cytosol]
   MetaNetX MNXR137095
   Note: added after the Biolog update (PR #149); seed:rxn12580;O(4)-phospho-L-tyrosine_P Source

159. Ala-His transport via proton symport (r_4429)
   H+ [extracellular space] + Ala-His [extracellular space] ⇌ H+ [cytosol] + Ala-His [cytosol]
   Genes: O74923 or Q9P380
   MetaNetX MNXR137107
   Note: added after the Biolog update (PR #149); seed:rxn12594;Ala-His_N Source

160. thymidine 3-monophosphate transport (r_4433)
   thymidine 3'-monophosphate [extracellular space] ⇌ thymidine 3'-monophosphate [cytosol]
   Note: added after the Biolog update (PR #149); thymidine 3'-monophosphate_P Source

161. thymidine 5-monophosphate transport (r_4434)
   thymidine 5'-monophosphate [extracellular space] ⇌ thymidine 5'-monophosphate [cytosol]
   Note: added after the Biolog update (PR #149); thymidine 5'-monophosphate_P Source

162. Gly-Glu transport via proton symport (extracellular to cytosol) (r_4437)
   H+ [extracellular space] + Gly-Glu [extracellular space] ⇌ H+ [cytosol] + Gly-Glu [cytosol]
   Genes: O74923 or Q9P380
   Note: added after the Biolog update (PR #149); Gly-Glu_N Source

163. 23cGMP transport via diffusion (extracellular to periplasm) (r_4443)
   2',3'-cyclic GMP [extracellular space] ⇌ 2',3'-cyclic GMP [cytosol]
   MetaNetX MNXR94721
   Note: added after the Biolog update (PR #149); seed:rxn07927;2',3'-cyclic GMP_P Source

164. D-Glycerate 2-phosphate transport in/out via proton symport (r_4444)
   H+ [extracellular space] + 2-phospho-D-glyceric acid [extracellular space] ⇌ 2-phospho-D-glyceric acid [cytosol] + H+ [cytosol]
   MetaNetX MNXR94824
   Note: added after the Biolog update (PR #149); seed:rxn05474;2-phospho-D-glyceric acid_P Source

165. 3-Phospho-D-glycerate transport in/out via proton symport (r_4445)
   H+ [extracellular space] + 3-phosphonato-D-glycerate(3-) [extracellular space] ⇌ 3-phosphonato-D-glycerate(3-) [cytosol] + H+ [cytosol]
   MetaNetX MNXR94973
   Note: added after the Biolog update (PR #149); seed:rxn05479;3-phosphonato-D-glycerate(3-)_P Source

166. D-glucose 1-phosphate transport via diffusion (r_4446)
   D-glucose 1-phosphate [extracellular space] ⇌ D-glucose 1-phosphate [cytosol]
   MetaNetX MNXR99849
   Note: added after the Biolog update (PR #149); seed:rxn08545;D-glucose 1-phosphate_P Source

167. carbamoyl phosphate nuclear transport via diffusion (r_4447)
   carbamoyl phosphate [extracellular space] ⇌ carbamoyl phosphate [cytosol]
   MetaNetX MNXR96488
   Note: added after the Biolog update (PR #149); seed:rxn09823;carbamoyl phosphate_P Source

168. Met-Ala transport via proton symport (extracellular to cytosol) (r_4448)
   H+ [extracellular space] + Met-Ala [extracellular space] ⇌ H+ [cytosol] + Met-Ala [cytosol]
   Genes: O74923 or Q9P380
   Note: added after the Biolog update (PR #149); Met-Ala_N Source

169. O-Phospho-L-serine transport in via proton symport (r_4450)
   H+ [extracellular space] + 3-phospho-serine [extracellular space] ⇌ 3-phospho-serine [cytosol] + H+ [cytosol]
   MetaNetX MNXR103245
   Note: added after the Biolog update (PR #149); seed:rxn05640;3-phospho-serine_P Source

170. GMP transport via proton symport (r_4451)
   H+ [extracellular space] + GMP [extracellular space] ⇌ GMP [cytosol] + H+ [cytosol]
   MetaNetX MNXR100385
   Note: added after the Biolog update (PR #149); seed:rxn05471;GMP_P Source

171. myo-inositol phosphate transport via diffusion (extracellular to periplasm) (r_4452)
   myo-inositol hexakisphosphate [extracellular space] ⇌ myo-inositol hexakisphosphate [cytosol]
   MetaNetX MNXR101585
   Note: added after the Biolog update (PR #149); seed:rxn08925;myo-inositol hexakisphosphate_P Source

172. D-glucose 6-phosphate transport (r_4453)
   D-glucose 6-phosphate [extracellular space] ⇌ D-glucose 6-phosphate [cytosol]
   MetaNetX MNXR99915
   Note: added after the Biolog update (PR #149); bigg:G6Ptex;D-glucose 6-phosphate_P Source | MetaNetX ID curated (PR #220)

173. UMP transport (r_4454)
   UMP [extracellular space] ⇌ UMP [cytosol]
   MetaNetX MNXR105127
   Note: added after the Biolog update (PR #149); rhea:27926;UMP_P Source

174. Phosphoenolpyruvate transport in via proton symport (r_4455)
   H+ [extracellular space] + phosphoenolpyruvate [extracellular space] ⇌ H+ [cytosol] + phosphoenolpyruvate [cytosol]
   MetaNetX MNXR102493
   Note: added after the Biolog update (PR #149); seed:rxn05630;phosphoenolpyruvate_P Source

175. Mannose 6-phosphate transport via diffusion (extracellular to periplasm) (r_4456)
   D-mannose 6-phosphate [extracellular space] ⇌ D-mannose 6-phosphate [cytosol]
   MetaNetX MNXR101385
   Note: added after the Biolog update (PR #149); seed:rxn08880;D-mannose 6-phosphate_P Source

176. O-Phosphoryl-Ethanolamine transport in via proton symport (r_4457)
   H+ [extracellular space] + O-phosphoethanolamine [extracellular space] ⇌ H+ [cytosol] + O-phosphoethanolamine [cytosol]
   Genes: O36028
   MetaNetX MNXR135002
   Note: added after the Biolog update (PR #149); seed:rxn05716;O-phosphoethanolamine_P Source

177. 6-Phospho-D-gluconate transport in/out via proton symport (r_4458)
   H+ [extracellular space] + 6-phospho-D-gluconate [extracellular space] ⇌ 6-phospho-D-gluconate [cytosol] + H+ [cytosol]
   MetaNetX MNXR95102
   Note: added after the Biolog update (PR #149); seed:rxn05482;6-phospho-D-gluconate_P Source

178. MAN1P transport in/out via proton symport (r_4459)
   H+ [extracellular space] + D-mannose 1-phosphate [extracellular space] ⇌ D-mannose 1-phosphate [cytosol] + H+ [cytosol]
   MetaNetX MNXR101377
   Note: added after the Biolog update (PR #149); seed:rxn05609;D-mannose 1-phosphate_P Source

179. Pyrophosphate transport in via proton symport (r_4460)
   2 H+ [extracellular space] + diphosphate [extracellular space] ⇌ diphosphate [cytosol] + 2 H+ [cytosol]
   MetaNetX MNXR136667
   Note: added after the Biolog update (PR #149); seed:rxn11395;diphosphate_P Source

180. Choline phosphate intracellular transport (r_4461)
   choline phosphate [extracellular space] ⇌ choline phosphate [cytosol]
   MetaNetX MNXR96703
   Note: added after the Biolog update (PR #149); choline phosphate_P Source

181. thiosulfate transport (r_4462)
   thiosulfate [extracellular space] ⇌ thiosulfate [cytosol]
   MetaNetX MNXR104966
   Note: added after the Biolog update (PR #149); rhea:32807;thiosulfate_S Source

182. AMP transport in/out via proton symport (r_4463)
   H+ [extracellular space] + AMP [extracellular space] ⇌ AMP [cytosol] + H+ [cytosol]
   MetaNetX MNXR95831
   Note: added after the Biolog update (PR #149); seed:rxn05497;AMP_P Source

183. 23cAMP transport via diffusion (extracellular to periplasm) (r_4464)
   2',3'-cyclic AMP [extracellular space] ⇌ 2',3'-cyclic AMP [cytosol]
   MetaNetX MNXR94718
   Note: added after the Biolog update (PR #149); seed:rxn07925;2',3'-cyclic AMP_P Source

184. Adenosine- 2'-Monophosphate transport in via proton symport (r_4465)
   H+ [extracellular space] + adenosine 2'-phosphate [extracellular space] ⇌ adenosine 2'-phosphate [cytosol] + H+ [cytosol]
   MetaNetX MNXR135007
   Note: added after the Biolog update (PR #149); seed:rxn05721;CMP_P Source

185. CMP transport in/out via proton symport (r_4466)
   H+ [extracellular space] + CMP [extracellular space] ⇌ CMP [cytosol] + H+ [cytosol]
   MetaNetX MNXR96805
   Note: added after the Biolog update (PR #149); seed:rxn05525;CMP_P Source

186. D-glucosamine transport via diffusion (extracellular to periplasm) (r_4467)
   D-Glucosamine [extracellular space] ⇌ D-Glucosamine [cytosol]
   MetaNetX MNXR100035
   Note: added after the Biolog update (PR #149); seed:rxn08593;D-Glucosamine_C Source

187. L-Citrulline transport in via proton symport (r_4469)
   H+ [extracellular space] + L-citrulline [extracellular space] ⇌ H+ [cytosol] + L-citrulline [cytosol]
   Genes: P40901
   MetaNetX MNXR96737
   Note: added after the Biolog update (PR #149); seed:rxn05674;L-citrulline_N Source

188. Dihydroxyacetone transport via facilitated diffusion (r_4470)
   glycerone [extracellular space] ⇌ glycerone [cytosol]
   MetaNetX MNXR97367
   Note: added after the Biolog update (PR #149); seed:rxn05532;glycerone_C Source

189. Ala-Leu transport via proton symport (extracellular to cytosol) (r_4471)
   H+ [extracellular space] + Ala-Leu [extracellular space] ⇌ H+ [cytosol] + Ala-Leu [cytosol]
   Genes: O74923 or Q9P380
   Note: added after the Biolog update (PR #149); Ala-Leu_N Source

190. L-alanylglycine transport via proton antiport (r_4473)
   H+ [extracellular space] + Ala-Gly [extracellular space] ⇌ H+ [cytosol] + Ala-Gly [cytosol]
   Genes: O74923 or Q9P380
   MetaNetX MNXR137133
   Note: added after the Biolog update (PR #149); seed:rxn12625;Ala-Gly_N Source

191. N-acetyl-L-glutamate transport (r_4475)
   N-acetyl-L-glutamate [extracellular space] ⇌ N-acetyl-L-glutamate [cytosol]
   Note: added after the Biolog update (PR #149); N-acetyl-L-glutamate_N Source

192. Lipoamide transport via proton symport (r_4477)
   H+ [extracellular space] + lipoamide [extracellular space] ⇌ H+ [cytosol] + lipoamide [cytosol]
   MetaNetX MNXR137094
   Note: added after the Biolog update (PR #149); seed:rxn12577;lipoamide_S Source

193. L-methionine S-oxide transport via diffusion (extracellular) (r_4478)
   L-Methionine S-oxide [extracellular space] ⇌ L-Methionine S-oxide [cytosol]
   MetaNetX MNXR101483
   Note: added after the Biolog update (PR #149); seed:rxn08915;L-Methionine S-oxide_S Source

194. Cysteamine transport via proton antiport (r_4480)
   H+ [extracellular space] + cysteamine [extracellular space] ⇌ H+ [cytosol] + cysteamine [cytosol]
   MetaNetX MNXR137130
   Note: added after the Biolog update (PR #149); seed:rxn12622;cysteamine S-phosphate_P Source

195. Ca(2+) transport (r_4587)
   H+ [extracellular space] + Ca(2+) [extracellular space] ⇌ H+ [cytosol] + Ca(2+) [cytosol]
   Genes: Q10177
   MetaNetX MNXR96437
   Note: added for BiomassUpdate (PR #174)

196. chloride transport (r_4588)
   chloride [extracellular space] ⇌ chloride [cytosol]
   Genes: Q9HGM6
   MetaNetX MNXR96797
   Note: added for BiomassUpdate (PR #174)

197. Cu2(+) transport (r_4589)
   H+ [extracellular space] + Cu2(+) [extracellular space] ⇌ H+ [cytosol] + Cu2(+) [cytosol]
   Genes: Q10177
   MetaNetX MNXR126350
   Note: added for BiomassUpdate (PR #174)

198. Zn(2+) transport (r_4591)
   H+ [extracellular space] + Zn(2+) [extracellular space] ⇌ H+ [cytosol] + Zn(2+) [cytosol]
   Genes: O94639
   MetaNetX MNXR105278
   Note: added for BiomassUpdate (PR #174)

199. Mg(2+) transport (r_4592)
   H+ [extracellular space] + Mg(2+) [extracellular space] ⇌ H+ [cytosol] + Mg(2+) [cytosol]
   Genes: O60170
   MetaNetX MNXR101553
   Note: added for BiomassUpdate (PR #174)

200. ethyl hexanoate transport (r_4639)
   ethyl hexanoate [cytosol] ⇌ ethyl hexanoate [extracellular space]
   Note: added for FA ester pathways (PR #190)

201. ethyl octanoate transport (r_4640)
   ethyl octanoate [cytosol] ⇌ ethyl octanoate [extracellular space]
   Note: added for FA ester pathways (PR #190)

202. ethyl butanoate transport (r_4641)
   ethyl butanoate [cytosol] ⇌ ethyl butanoate [extracellular space]
   Note: added for FA ester pathways (PR #190)

203. hexyl acetate transport (r_4642)
   hexyl acetate [cytosol] → hexyl acetate [extracellular space]
   Note: added for FA ester pathways (PR #190)

204. ethyl decanoate transport (r_4643)
   ethyl decanoate [cytosol] → ethyl decanoate [extracellular space]
   Note: added for FA ester pathways (PR #190)

205. propanal transport, cytosol (r_4656)
   propanal [cytosol] ⇌ propanal [extracellular space]
   Note: added for FA ester pathways (PR #190)

206. 1-propyl alcohol transport, cytosol (r_4657)
   propanol [cytosol] ⇌ propanol [extracellular space]
   Note: added for FA ester pathways (PR #190)

207. methional transport, cytosol (r_4665)
   methional [cytosol] ⇌ methional [extracellular space]
   Note: added for FA ester pathways (PR #190)

208. methionol transport, cytosol (r_4666)
   methionol [cytosol] ⇌ methionol [extracellular space]
   Note: added for FA ester pathways (PR #190)

209. (4-hydroxyphenyl)acetaldehyde transport, cytosol (r_4674)
   (4-hydroxyphenyl)acetaldehyde [cytosol] ⇌ (4-hydroxyphenyl)acetaldehyde [extracellular space]
   Note: added for FA ester pathways (PR #190)

210. tyrosol transport, cytosol (r_4675)
   tyrosol [cytosol] ⇌ tyrosol [extracellular space]
   Note: added for FA ester pathways (PR #190)

211. tyrosyl acetate transport (r_4688)
   tyrosyl acetate [cytosol] → tyrosyl acetate [extracellular space]
   Note: added for FA ester pathways (PR #190)

212. methionyl acetate transport (r_4691)
   methionyl acetate [cytosol] → methionyl acetate [extracellular space]
   Note: added for FA ester pathways (PR #190)

213. propyl acetate transport (r_4694)
   propyl acetate [cytosol] → propyl acetate [extracellular space]
   Note: added for FA ester pathways (PR #190)